One subsystem of AGORA2 Staphylococcus aureus M1320, a genome-scale metabolic model of Staphylococcus aureus M1320, version 2.01: 17 reactions and 15 genes.

1. ATP phosphoribosyltransferase, EC 2.4.2.17
   ATP + 5-Phospho-alpha-D-ribose 1-diphosphate -> Diphosphate + 1-(5-Phosphoribosyl)-ATP  (cytosol)
   Genes: 1158486.3.2189_2.peg
   MetaNetX MNXR68424

2. phosphoribosyl-ATP pyrophosphatase, EC 3.6.1.31
   H2O + 1-(5-Phosphoribosyl)-ATP -> H+ + Diphosphate + 1-(5-Phosphoribosyl)-AMP  (cytosol)
   Genes: 1158486.3.2181_5_4.peg
   MetaNetX MNXR4426

3. phosphoribosyl-AMP cyclohydrolase, EC 3.5.4.19
   H2O + 1-(5-Phosphoribosyl)-AMP -> 1-(5-Phosphoribosyl)-5-[(5-phosphoribosylamino)methylideneamino]imidazole-4-carboxamide  (cytosol)
   Genes: 1158486.3.2181_5_4.peg
   MetaNetX MNXR4424

4. 1-(5-phosphoribosyl)-5-[(5-phosphoribosylamino)methylideneamino)imidazole-4-carboxamide isomerase, EC 5.3.1.16
   1-(5-Phosphoribosyl)-5-[(5-phosphoribosylamino)methylideneamino]imidazole-4-carboxamide <-> 5-[(5-phospho-1-deoxyribulos-1-ylamino)methylideneamino]-1-(5-phosphoribosyl)imidazole-4-carboxamide  (cytosol)
   Genes: 1158486.3.2183_6.peg
   MetaNetX MNXR4439

5. Imidazole-glycerol-3-phosphate synthase, EC 2.4.2.-
   L-glutamine + 5-[(5-phospho-1-deoxyribulos-1-ylamino)methylideneamino]-1-(5-phosphoribosyl)imidazole-4-carboxamide -> 5-Amino-1-(5-Phospho-D-ribosyl)imidazole-4-carboxamide + D-erythro-1-(Imidazol-4-yl)glycerol 3-phosphate + L-glutamate + H+  (cytosol)
   Genes: 1158486.3.2184_7.peg
   MetaNetX MNXR31741

6. imidazoleglycerol-phosphate dehydratase, EC 4.2.1.19
   D-erythro-1-(Imidazol-4-yl)glycerol 3-phosphate -> H2O + 3-(Imidazol-4-yl)-2-oxopropyl phosphate  (cytosol)
   Genes: 1158486.3.2185_8.peg
   MetaNetX MNXR3090

7. Histidinol-phosphate aminotransferase (EC 2.6.1.9)
   2-Oxoglutarate + L-Histidinol phosphate <-> L-glutamate + 3-(Imidazol-4-yl)-2-oxopropyl phosphate  (cytosol)
   Genes: 1158486.3.242_9.peg
   MetaNetX MNXR31722

8. histidinol-phosphatase, EC 3.1.3.15
   H2O + L-Histidinol phosphate -> L-Histidinol + phosphate  (cytosol)
   MetaNetX MNXR2969

9. histidinol dehydrogenase, EC 1.1.1.23
   H2O + L-Histidinol + 2 NAD+ -> 3 H+ + L-histidine + 2 NADH  (cytosol)
   Genes: 1158486.3.2187_15.peg
   MetaNetX MNXR2968

10. Histidase, EC 4.3.1.3
   L-histidine -> Ammonium + Urocanate  (cytosol)
   Genes: U7Q_RS15290
   MetaNetX MNXR83116

11. Urocanase, EC 4.2.1.49
   H2O + Urocanate -> 4-Imidazolone-5-propanoate  (cytosol)
   Genes: U7Q_RS13380
   KEGG R02914; MetaNetX MNXR105150

12. Imidazolonepropionase, EC 3.5.2.7
   4-Imidazolone-5-propanoate + H2O -> N-Formimidoyl-L-glutamate + H+  (cytosol)
   Genes: U7Q_RS13375
   Rhea 23663; KEGG R02288; MetaNetX MNXR100896

13. formimidoylglutamase, EC 3.5.3.8
   N-Formimidoyl-L-glutamate + H2O + H+ -> Formamide + L-glutamate  (cytosol)
   Genes: U7Q_RS13395
   MetaNetX MNXR33152

14. L-histidinol:NAD+ oxidoreductase
   L-Histidinol + NAD+ <-> H+ + L-Histidinal + NADH  (cytosol)
   Genes: U7Q_RS15080
   MetaNetX MNXR58251

15. L-histidinal:NAD+ oxidoreductase
   H2O + L-Histidinal + NAD+ -> 2 H+ + L-histidine + NADH  (cytosol)
   Genes: U7Q_RS15080
   MetaNetX MNXR59227

16. Imidazole Acetaldeyde Dehydrogenase, EC 1.2.1.3
   H2O + imidazole-4-acetaldehyde + NAD+ -> 2 H+ + imidazol-4-ylacetate + NADH  (cytosol)
   Genes: U7Q_RS11340 or U7Q_RS12250
   Rhea 31062; KEGG R04065; MetaNetX MNXR95745

17. iad[c] amidohydrolase, EC 3.5.1.4
   H2O + Indole-3-acetamide -> indole-3-acetate + Ammonium  (cytosol)
   Genes: U7Q_RS11790
   MetaNetX MNXR81679

Genes: 1158486.3.2189_2.peg, U7Q_RS13395, U7Q_RS15290, 1158486.3.2187_15.peg, U7Q_RS15080, 1158486.3.242_9.peg, 1158486.3.2184_7.peg, 1158486.3.2185_8.peg, U7Q_RS11340, U7Q_RS12250, U7Q_RS11790, U7Q_RS13375, 1158486.3.2181_5_4.peg, 1158486.3.2183_6.peg, U7Q_RS13380

Subsystem: Histidine metabolism